Reactions with no subsystem in Streptococcus pneumoniae GA41277
Subsystem of AGORA2 Streptococcus pneumoniae GA41277, a genome-scale metabolic model of Streptococcus pneumoniae GA41277, version 2.01. It holds 4 reactions and 4 genes.

1. ATP synthase (four protons for one ATP) (ATPS4), EC 3.6.3.14
   ADP [cytosol] + 4 H+ [extracellular space] + phosphate [cytosol] => ATP [cytosol] + H2O [cytosol] + 3 H+ [cytosol]
   Genes: SPAR67_RS10645 and SPAR67_RS10640 and unknown genes and SPAR67_RS10635 and SPAR67_RS10630

2. Trimethylamine N-oxide reductase (menaquinol 8) (TMAOR1), EC 1.6.6.9
   H+ + Menaquinol 8 + Trimethylamine N-oxide => H2O + Menaquinone 8 + trimethylamine  (cytosol)

3. bio1
   0.0079397 10-Formyltetrahydrofolate + 0.0079397 2-Demethylmenaquinone 8 + 0.0079397 5-Methyltetrahydrofolate + 0.0079397 acyl carrier protein + 0.0018061 Peptidoglycan polymer (n subunits) + 0.0079397 Adenosylcobalamin + 0.0018061 Anteisoheptadecanoyllipoteichoic acid (n=24), linked, unsubstituted + 0.0018061 Anteisoheptadecanoyllipoteichoic acid (n=24), linked, N-acetyl-D-glucosamine + 0.0018061 Anteisoheptadecanoyllipoteichoic acid (n=24), linked, D-alanine substituted + 0.0018061 Anteisoheptadecanoyllipoteichoic acid (n=24), linked, glucose substituted + 0.26756 L-alanine + 0.0079397 S-Adenosyl-L-methionine + 0.1934 L-arginine + 0.14833 L-asparagine + 0.14833 L-aspartate + 41.2914 ATP + 0.0079397 calcium(2+) + 0.0079397 Chloride + 0.0085871 cardiolipin (tetraoctadecanoyl, n-C18:0) + 0.0085871 cardiolipin (14-methyl-hexadecanoyl, anteiso-C17) + 0.0085871 cardiolipin (15-methyl-hexadecanoyl, iso-C17) + 0.0079397 CoA + 0.0079397 Co2+ + 0.026124 CTP + 0.0079397 Cu2+ + 0.056954 L-cysteine + 0.016206 dATP + 0.01067 dCTP + 0.01067 dGTP + DNA replication + 0.016206 dTTP + 0.0079397 FAD + 0.0079397 Fe2+ + 0.0079397 Fe3+ + 0.261 L-glutamine + 0.261 L-glutamate + 0.40933 Glycine + 0.0018061 glycerol teichoic acid (n=45), linked, unsubstituted + 0.0018061 glycerol teichoic acid (n=45), linked, D-ala substituted + 0.0018061 glycerol teichoic acid (n=45), linked, glucose substituted + 0.0079397 Reduced glutathione + 0.042403 GTP + 41.257 H+ + 0.081948 L-histidine + 0.0018061 Isoheptadecanoyllipoteichoic acid (n=24), linked, unsubstituted + 0.0018061 Isoheptadecanoyllipoteichoic acid (n=24), linked, N-acetyl-D-glucosamine + 0.0018061 Isoheptadecanoyllipoteichoic acid (n=24), linked, D-alanine substituted + 0.0018061 Isoheptadecanoyllipoteichoic acid (n=24), linked, glucose substituted + 0.27043 L-isoleucine + 0.0079397 potassium + 0.34746 L-leucine + 0.3237 L-lysine + 0.1135 L-methionine + 0.0079397 magnesium + 0.0079397 Mn2+ + 0.0079397 Menaquinone 8 + 0.0079397 NAD+ + 0.0079397 NADP+ + 0.0085871 phosphatidylethanolamine (dioctadecanoyl, n-C18:0) + 0.0085871 Phosphatidylethanolamine (14-methyl-hexadecanoyl, anteiso-C17) + 0.0085871 Phosphatidylethanolamine (15-methyl-hexadecanoyl, iso-C17) + 0.0085871 Phosphatidylglycerol (dioctadecanoyl, n-C18:0) + 0.0085871 Phosphatidylglycerol (14-methyl-hexadecanoyl, anteiso-C17) + 0.0085871 Phosphatidylglycerol (15-methyl-hexadecanoyl, iso-C17) + 0.17619 L-phenylalanine + 0.0079397 Protoheme + 0.16103 L-proline + Protein biosynthesis + 0.0079397 Putrescine + 0.0079397 Pyridoxal 5-phosphate + 0.0079397 Ubiquinone-8 + 0.0079397 Riboflavin + RNA transcription + 0.21675 L-serine + 0.0079397 Siroheme + 0.0079397 sulfate + 0.0079397 Spermidine + 0.0018061 Stearoyllipoteichoic acid (n=24), linked, unsubstituted + 0.0018061 Stearoyllipoteichoic acid (n=24), linked, N-acetyl-D-glucosamine + 0.0018061 Stearoyllipoteichoic acid (n=24), linked, D-alanine substituted + 0.0018061 Stearoyllipoteichoic acid (n=24), linked, glucose substituted + 0.0018061 minor teichoic acid (acetylgalactosamine glucose phosphate, n=30) + 0.0079397 5,6,7,8-Tetrahydrofolate + 0.0079397 Thiamine diphosphate + 0.18684 L-threonine + 0.054496 L-tryptophan + 0.11104 L-tyrosine + 0.0018061 Undecaprenyl diphosphate + 0.028225 UTP + 0.30772 L-valine + 0.0079397 Zinc => 0.0072242 Peptidoglycan polymer (n-1 subunits) + 41.257 ADP + 0.0079397 apoprotein + Produced biomass + 0.0079397 Cobinamide + 0.0079397 5,6-Dimethylbenzimidazole + 45.354 H2O + 41.2491 phosphate + 0.1849 Diphosphate  (cytosol)

4. Trimethylamine N-oxide reductase (demethylmenaquinol 8) (TMAOR2), EC 1.6.6.9
   2-Demethylmenaquinol 8 + H+ + Trimethylamine N-oxide => 2-Demethylmenaquinone 8 + H2O + trimethylamine  (cytosol)

Genes: SPAR67_RS10645, SPAR67_RS10640, SPAR67_RS10635, SPAR67_RS10630